AGORA2 Helicobacter pylori G27: Nucleotide sugar metabolism
Organism: Helicobacter pylori G27
4 reactions and 3 genes.
Reactions are grouped by the subsystem they have in other AGORA2 strains.

reaction | equation | compartment | EC | gene rule | PMID
GTP:alpha-D-glucose-1-phosphate guanylyltransferase | D-Glucose 1-phosphate + GTP + proton -> GDP-glucose + Diphosphate | cytoplasm | - | HPG27_RS01155 or WP_000584057.1 | -
Glucose-1-Phosphate Thymidylyltransferase | dTTP + D-Glucose 1-phosphate + proton -> dTDP-glucose(2-) + Diphosphate | cytoplasm | 2.7.7.24 | - | -
DTDPglucose 4, 6-Dehydratase | dTDP-glucose(2-) -> dTDP-4-dehydro-6-deoxy-alpha-D-glucose(2-) + Water | cytoplasm | 4.2.1.46 | - | -
UDP-4-amino-4-deoxy-L-arabinose--oxoglutarate aminotransferase | L-glutamate + UDP-4-ketopentose <-> 2-Oxoglutarate + UDP-4-amino-4-deoxy-L-arabinose | cytoplasm | - | WP_000657266.1 | -

Genes: HPG27_RS01155, WP_000584057.1, WP_000657266.1